D-altritol and galactitol degradation in an organism or community that the file does not name
Subsystem of bin_018 (David-Lee86/min-com-choc), a genome-scale metabolic model of an organism or community that the file does not name. It holds 4 reactions and 2 genes.

reaction | equation | compartment | EC | gene rule | PMID
GALACTITOL-2-DEHYDROGENASE-RXN: Galactitol:NAD+ 2-oxidoreductase | galactitol + NAD+ => keto-D-tagatose + NADH + H+ | cytosol | - | - | -
RXN-18478 | keto-D-tagatose + ATP => keto-D-tagatose 6-phosphate + ADP + H+ | cytosol | - | - | -
RXN-18477 | keto-D-tagatose 6-phosphate <=> keto-D-fructose 6-phosphate | cytosol | - | (bin_018_contig158_9524_10324_-) or (bin_018_contig158_10317_10679_-) | -
RXN-18474 | D-altritol + NAD+ => keto-D-tagatose + NADH + H+ | cytosol | - | - | -